Phenylalanine metabolism - Burkholderia cepacia GG4
KEGG pathway bct00360
Organism: Burkholderia cepacia GG4 (Prokaryotes > Bacteria > Betaproteobacteria > Burkholderia)
Projected from a reference pathway through KEGG orthologs, so not all of it need apply to this organism.
Class: Metabolism > Amino acid metabolism

[Phenylacetate degradation, phenylaxetate => acetyl-CoA/succinyl-CoA (module M00878, partly present)]
1. Phenylacetic acid => Phenylacetyl-CoA. ATP + Phenylacetic acid + CoA <=> AMP + Diphosphate + Phenylacetyl-CoA (R02539, EC 6.2.1.30). Catalysed by phenylacetate-CoA ligase: GEM_2985, GEM_3706, GEM_3930.
2. Phenylacetyl-CoA => 2-(1,2-Epoxy-1,2-dihydrophenyl)acetyl-CoA. Phenylacetyl-CoA + Oxygen + NADPH + H+ <=> 2-(1,2-Epoxy-1,2-dihydrophenyl)acetyl-CoA + H2O + NADP+ (R09838, EC 1.14.13.149). Catalysed by ring-1,2-phenylacetyl-CoA epoxidase subunit PaaA: GEM_0241; ring-1,2-phenylacetyl-CoA epoxidase subunit PaaB: GEM_0240; ring-1,2-phenylacetyl-CoA epoxidase subunit PaaC: GEM_0239; ring-1,2-phenylacetyl-CoA epoxidase subunit PaaD: GEM_0238; ring-1,2-phenylacetyl-CoA epoxidase subunit PaaE: GEM_0237.
3. 2-(1,2-Epoxy-1,2-dihydrophenyl)acetyl-CoA <=> 2-Oxepin-2(3H)-ylideneacetyl-CoA (R09837, EC 5.3.3.18). Catalysed by 2-(1,2-epoxy-1,2-dihydrophenyl)acetyl-CoA isomerase: GEM_2983, GEM_4563, GEM_4674.
4. 2-Oxepin-2(3H)-ylideneacetyl-CoA => 3-Oxo-5,6-dehydrosuberyl-CoA semialdehyde. Reaction R09836. No gene is listed for this step.
5. 3-Oxo-5,6-dehydrosuberyl-CoA semialdehyde => 3-Oxo-5,6-dehydrosuberyl-CoA. Reaction R09820. No gene is listed for this step.
6. 3-Oxo-5,6-dehydrosuberyl-CoA => 5-Carboxy-2-pentenoyl-CoA. 3-Oxo-5,6-dehydrosuberyl-CoA + CoA <=> 5-Carboxy-2-pentenoyl-CoA + Acetyl-CoA (R09839, EC 2.3.1.223). Catalysed by 2-(1,2-epoxy-1,2-dihydrophenyl)acetyl-CoA isomerase: GEM_2983, GEM_4563, GEM_4674.
7. 5-Carboxy-2-pentenoyl-CoA => (3S)-3-Hydroxyadipyl-CoA. 5-Carboxy-2-pentenoyl-CoA + H2O <=> (3S)-3-Hydroxyadipyl-CoA (R06942, EC 4.2.1.17). Catalysed by enoyl-CoA hydratase: GEM_2980.
8. (3S)-3-Hydroxyadipyl-CoA => 3-Oxoadipyl-CoA. (3S)-3-Hydroxyadipyl-CoA + NAD+ <=> 3-Oxoadipyl-CoA + NADH + H+ (R06941, EC 1.1.1.157). Catalysed by 3-hydroxybutyryl-CoA dehydrogenase: GEM_3929.
9. 3-Oxoadipyl-CoA => Succinyl-CoA. Reaction R00829. No gene is listed for this step.

[Further reactions]
* trans-Cinnamate => cis-3-(3-Carboxyethenyl)-3,5-cyclohexadiene-1,2-diol. trans-Cinnamate + Oxygen + NADH + H+ <=> cis-3-(3-Carboxyethenyl)-3,5-cyclohexadiene-1,2-diol + NAD+ (R06783, EC 1.14.12.19). Catalysed by 3-phenylpropionate/trans-cinnamate dioxygenase ferredoxin reductase component: GEM_3775; 3-phenylpropionate/trans-cinnamate dioxygenase ferredoxin component: GEM_3763.
* trans-3-Hydroxycinnamate => trans-2,3-Dihydroxycinnamate. trans-3-Hydroxycinnamate + Oxygen + NADH + H+ <=> trans-2,3-Dihydroxycinnamate + H2O + NAD+ (R06787, EC 1.14.13.127). Catalysed by 3-(3-hydroxy-phenyl)propionate hydroxylase: GEM_2509, GEM_2711.
* 3-(3-Hydroxyphenyl)propanoic acid => 3-(2,3-Dihydroxyphenyl)propanoate. 3-(3-Hydroxyphenyl)propanoic acid + Oxygen + NADH + H+ <=> 3-(2,3-Dihydroxyphenyl)propanoate + H2O + NAD+ (R06786, EC 1.14.13.127). Catalysed by 3-(3-hydroxy-phenyl)propionate hydroxylase: GEM_2509, GEM_2711.
* Phenylpropanoate => cis-3-(Carboxy-ethyl)-3,5-cyclo-hexadiene-1,2-diol. Phenylpropanoate + Oxygen + NADH + H+ <=> cis-3-(Carboxy-ethyl)-3,5-cyclo-hexadiene-1,2-diol + NAD+ (R06782, EC 1.14.12.19). Catalysed by 3-phenylpropionate/trans-cinnamate dioxygenase ferredoxin reductase component: GEM_3775; 3-phenylpropionate/trans-cinnamate dioxygenase ferredoxin component: GEM_3763.
* Phenylacetyl-CoA => Phenylacetic acid. Phenylacetyl-CoA + H2O <=> Phenylacetic acid + CoA (R09840, EC 3.1.2.-). Catalysed by acyl-CoA thioesterase: GEM_2984.
* Phenyllactate <=> Phenylpyruvate. Phenyllactate + NAD+ <=> Phenylpyruvate + NADH + H+ (R01370, EC 1.1.1.237). Catalysed by hydroxycarboxylate dehydrogenase B: GEM_3531.
* Phenylpyruvate <=> L-Phenylalanine. L-Phenylalanine + 2-Oxoglutarate <=> Phenylpyruvate + L-Glutamate (R00694, EC 2.6.1.57, 2.6.1.9). Catalysed by histidinol-phosphate aminotransferase: GEM_0634, GEM_3096; aromatic-amino-acid transaminase: GEM_1205, GEM_1265, GEM_4282.
* D-Phenylalanine => Phenylpyruvate. D-Phenylalanine + H2O + Quinone <=> Phenylpyruvate + Ammonia + Hydroquinone (R01374, EC 1.4.5.1). Catalysed by D-amino-acid dehydrogenase: GEM_2456.
* Phenylpyruvate => 2-Hydroxyphenylacetate. Phenylpyruvate + Oxygen <=> 2-Hydroxyphenylacetate + CO2 (R01372, EC 1.13.11.27). Catalysed by 4-hydroxyphenylpyruvate dioxygenase: GEM_0232, GEM_4236.
* Phenylacetaldehyde <=> Phenylacetic acid. Phenylacetaldehyde + NAD+ + H2O <=> Phenylacetic acid + NADH + H+ (R02536, EC 1.2.1.39). Catalysed by phenylacetaldehyde dehydrogenase: GEM_3682, GEM_5083, GEM_5541.
* D-Phenylalanine <=> Phenylpyruvate. D-Phenylalanine + 2-Oxoglutarate <=> Phenylpyruvate + D-Glutamate (R01582, EC 2.6.1.21). Catalysed by D-alanine transaminase: GEM_0544.
* 2-Phenylacetamide => Phenylacetic acid. 2-Phenylacetamide + H2O <=> Phenylacetic acid + Ammonia (R02540, EC 3.5.1.4). Catalysed by amidase: GEM_0184, GEM_3786.
* L-Phenylalanine => N-Acetyl-L-phenylalanine. Acetyl-CoA + L-Phenylalanine <=> CoA + N-Acetyl-L-phenylalanine (R00693, EC 2.3.1.53). Catalysed by L-phenylalanine/L-methionine N-acetyltransferase: GEM_5686.
* L-Phenylalanine => 2-Phenylacetamide. L-Phenylalanine + Oxygen <=> 2-Phenylacetamide + CO2 (R00698, EC 1.11.1.21). Catalysed by catalase-peroxidase: GEM_2800.
* Phenethylamine <=> Phenylacetaldehyde. Phenethylamine + Oxygen + H2O <=> Phenylacetaldehyde + Ammonia + Hydrogen peroxide (R02613, EC 1.4.3.4). Catalysed by monoamine oxidase: GEM_5461, GEM_5472.
* L-Phenylalanine => L-Tyrosine. Tetrahydrobiopterin + L-Phenylalanine + Oxygen <=> Dihydrobiopterin + L-Tyrosine + H2O (R01795, EC 1.14.16.1). Catalysed by phenylalanine-4-hydroxylase: GEM_0073.
* Phenyllactate <=> Phenylpyruvate. Phenyllactate + NADP+ <=> Phenylpyruvate + NADPH + H+ (R01371, EC 1.1.1.237). Catalysed by hydroxycarboxylate dehydrogenase B: GEM_3531.
